One subsystem of AGORA2 Escherichia coli KTE73, a genome-scale metabolic model of Escherichia coli KTE73, version 2.01: 6 reactions and 12 genes.

1. Retinol Dehydrogenase (All-Trans), EC 1.1.1.1, 1.1.1.105
   NAD+ + All-trans-Retinol <-> H+ + NADH + All-trans-Retinal  (cytosol)
   Genes: A1UI_RS07420 or A1UI_RS19400 or A1UI_RS08430 or WP_007372189.1 or A1UI_RS13065 or A1UI_RS15755 or A1UI_RS17945 or WP_000855625.1

2. Retinal Dehydrogenase, EC 1.2.1.36
   H2O + NAD+ + All-trans-Retinal -> 2 H+ + NADH + all-trans-retinoate  (cytosol)
   Genes: A1UI_RS07840

3. Retinol Isomerase (11-Cis), EC 5.2.1.7
   All-trans-Retinol <-> 11-cis-retinol  (cytosol)
   Genes: WP_001216325.1

4. Long-Chain-Alcohol O-Fatty-Acyltransferase, EC 2.3.1.75, 2.3.1.76, 2.3.1.135
   Palmitoyl-CoA (n-C16:0CoA) + 11-cis-retinol <-> 11-Cis-Retinyl-Palmitate + CoA  (cytosol)
   Genes: A1UI_RS03260 or WP_000086722.1

5. Acyl-CoA:retinol O-acyltransferase
   Acyl coenzyme A + All-trans-Retinol <-> Retinyl Ester + CoA + H+  (cytosol)
   Genes: WP_000086722.1 or A1UI_RS03260

6. retinal:NAD+ oxidoreductase
   9-cis-Retinal + H2O + NAD+ <-> 9-cis-retinoate + 2 H+ + NADH  (cytosol)
   Genes: A1UI_RS07840

Subsystem: Vitamin A metabolism